One subsystem of glcAnaerobicNH4_2 (SBRG/MetPath), a genome-scale metabolic model of Escherichia coli str. K-12 substr. MG1655: 270 reactions and 7 genes (part 1 of 2).

1. (R)-Propane-1,2-diol transport via diffusion (extracellular to periplasm)
   (R)-Propane-1,2-diol [extracellular space] <=> (R)-Propane-1,2-diol [periplasm]
   Genes: phoE or ompF or ompN or ompC

2. (S)-Propane-1,2-diol transport via diffusion (extracellular to periplasm)
   (S)-Propane-1,2-diol [extracellular space] <=> (S)-Propane-1,2-diol [periplasm]
   Genes: phoE or ompF or ompN or ompC

3. 23cAMP transport via diffusion (extracellular to periplasm)
   2',3'-Cyclic AMP [extracellular space] <=> 2',3'-Cyclic AMP [periplasm]
   Genes: phoE or ompF or ompN or ompC

4. 23cCMP transport via diffusion (extracellular to periplasm)
   2',3'-Cyclic CMP [extracellular space] <=> 2',3'-Cyclic CMP [periplasm]
   Genes: phoE or ompF or ompN or ompC

5. 23cGMP transport via diffusion (extracellular to periplasm)
   2',3'-Cyclic GMP [extracellular space] <=> 2',3'-Cyclic GMP [periplasm]
   Genes: phoE or ompF or ompN or ompC

6. 23cUMP transport via diffusion (extracellular to periplasm)
   2',3'-Cyclic UMP [extracellular space] <=> 2',3'-Cyclic UMP [periplasm]
   Genes: phoE or ompF or ompN or ompC

7. 2,3-diaminopropionate transport via diffusion
   2,3-diaminopropionate [extracellular space] <=> 2,3-diaminopropionate [periplasm]
   Genes: phoE or ompF or ompN or ompC

8. Meso-2,6-Diaminoheptanedioate transport via diffusion (extracellular to periplasm)
   Meso-2,6-Diaminoheptanedioate [extracellular space] <=> Meso-2,6-Diaminoheptanedioate [periplasm]
   Genes: phoE or ompF or ompN or ompC

9. Dihydroxyphenylacetaldehyde transport via diffusion (extracellular to periplasm)
   3,4-Dihydroxyphenylacetaldehyde [extracellular space] <=> 3,4-Dihydroxyphenylacetaldehyde [periplasm]
   Genes: phoE or ompF or ompN or ompC

10. 3AMP transport via diffusion (extracellular to periplasm)
   3'-AMP [extracellular space] <=> 3'-AMP [periplasm]
   Genes: phoE or ompF or ompN or ompC

11. 3CMP transport via diffusion (extracellular to periplasm)
   3'-cmp [extracellular space] <=> 3'-cmp [periplasm]
   Genes: phoE or ompF or ompN or ompC

12. 3GMP transport via diffusion (extracellular to periplasm)
   3'-GMP [extracellular space] <=> 3'-GMP [periplasm]
   Genes: ompF or ompN or ompC or phoE

13. 3-hydroxypropionate transport via diffusion (extracellular to periplasm)
   3-Hydroxypropanoate [extracellular space] <=> 3-Hydroxypropanoate [periplasm]
   Genes: ompN or ompF or ompC or phoE

14. LalaDgluMdap (tripeptide) transport via diffusion (extracellular to periplasm)
   L-alanine-D-glutamate-meso-2,6-diaminoheptanedioate [extracellular space] <=> L-alanine-D-glutamate-meso-2,6-diaminoheptanedioate [periplasm]
   Genes: phoE or ompF or ompN or ompC

15. 3UMP transport via diffusion (extracellular to periplasm)
   3'-UMP [extracellular space] <=> 3'-UMP [periplasm]
   Genes: phoE or ompF or ompN or ompC

16. 4-hydroxyphenylacetaldehyde transport via diffusion (extracellular to periplasm)
   4-Hydroxyphenylacetaldehyde [extracellular space] <=> 4-Hydroxyphenylacetaldehyde [periplasm]
   Genes: phoE or ompF or ompN or ompC

17. LalaDgluMdapDala (pentapeptide) transport via diffusion (extracellular to periplasm)
   L-alanine-D-glutamate-meso-2,6-diaminoheptanedioate-D-alanine [extracellular space] <=> L-alanine-D-glutamate-meso-2,6-diaminoheptanedioate-D-alanine [periplasm]
   Genes: phoE or ompF or ompN or ompC

18. 5-Dehydro-D-gluconate transport via diffusion (extracellular to periplasm)
   5-Dehydro-D-gluconate [extracellular space] <=> 5-Dehydro-D-gluconate [periplasm]
   Genes: phoE or ompF or ompC or ompN

19. 5-Methylthio-D-ribose transport via proton diffusion (extracellular to periplasm)
   5-Methylthio-D-ribose [extracellular space] <=> 5-Methylthio-D-ribose [periplasm]
   Genes: ompN or ompF or ompC or phoE

20. 4-aminobutyrate transport via diffusion (extracellular to periplasm)
   4-Aminobutanoate [extracellular space] <=> 4-Aminobutanoate [periplasm]
   Genes: phoE or ompF or ompN or ompC

21. Acetoacetate transport via diffusion (extracellular to periplasm)
   Acetoacetate [extracellular space] <=> Acetoacetate [periplasm]
   Genes: phoE or ompF or ompN or ompC

22. Acetaldehyde transport via diffusion (extracellular to periplasm)
   Acetaldehyde [extracellular space] <=> Acetaldehyde [periplasm]
   Genes: phoE or ompF or ompN or ompC

23. N-acetyl-D-galactosamine 1-phosphate transport via diffusion (extracellular to periplasm)
   N-Acetyl-D-galactosamine 1-phosphate [extracellular space] <=> N-Acetyl-D-galactosamine 1-phosphate [periplasm]
   Genes: phoE or ompF or ompN or ompC

24. N-acetyl-D-galactosamine transport via diffusion (extracellular to periplasm)
   N-Acetyl-D-galactosamine [extracellular space] <=> N-Acetyl-D-galactosamine [periplasm]
   Genes: phoE or ompF or ompN or ompC

25. N-acetyl-D-glucosamine 1-phosphate transport via diffusion (extracellular to periplasm)
   N-Acetyl-D-glucosamine 1-phosphate [extracellular space] <=> N-Acetyl-D-glucosamine 1-phosphate [periplasm]
   Genes: phoE or ompF or ompN or ompC

26. N-Acetyl-D-glucosamine transport via diffusion (extracellular to periplasm)
   N-Acetyl-D-glucosamine [extracellular space] <=> N-Acetyl-D-glucosamine [periplasm]
   Genes: phoE or ompF or ompN or ompC

27. N-acetyl-D-mannosamine transport via diffusion (extracellular to periplasm)
   N-Acetyl-D-mannosamine [extracellular space] <=> N-Acetyl-D-mannosamine [periplasm]
   Genes: phoE or ompF or ompN or ompC

28. N-acetylmuramate transport via diffusion (extracellular to periplasm)
   N-Acetylmuramate [extracellular space] => N-Acetylmuramate [periplasm]
   Genes: phoE or ompF or ompN or ompC

29. O-Acetyl-L-serine transport via diffusion (extracellular to periplasm)
   O-Acetyl-L-serine [extracellular space] <=> O-Acetyl-L-serine [periplasm]
   Genes: ompN or ompC or phoE or ompF

30. Acetate transport via diffusion (extracellular to periplasm)
   Acetate [extracellular space] <=> Acetate [periplasm]
   Genes: phoE or ompF or ompN or ompC

31. Adenine transport via diffusion (extracellular to periplasm)
   Adenine [extracellular space] <=> Adenine [periplasm]
   Genes: phoE or ompF or ompN or ompC

32. Agmatine transport via diffusion (extracellular to periplasm)
   Agmatine [extracellular space] <=> Agmatine [periplasm]
   Genes: phoE or ompF or ompN or ompC

33. Alpha-ketoglutarate transport via diffusion (extracellular to periplasm)
   2-Oxoglutarate [extracellular space] <=> 2-Oxoglutarate [periplasm]
   Genes: phoE or ompF or ompN or ompC

34. D-alanyl-D-alanine (DalaDala) transport via diffusion (extracellular to periplasm)
   D-Alanyl-D-alanine [extracellular space] <=> D-Alanyl-D-alanine [periplasm]
   Genes: phoE or ompF or ompN or ompC

35. L-alanine transport via diffusion (extracellular to periplasm)
   L-Alanine [extracellular space] <=> L-Alanine [periplasm]
   Genes: phoE or ompF or ompN or ompC

36. Allantoin transport via diffusion (extracellular to periplasm)
   Allantoin [extracellular space] <=> Allantoin [periplasm]
   Genes: phoE or ompF or ompN or ompC

37. Allose transport via diffusion (extracellular to periplasm)
   D-Allose [extracellular space] <=> D-Allose [periplasm]
   Genes: phoE or ompF or ompN or ompC

38. AMP transport via diffusion (extracellular to periplasm)
   AMP [extracellular space] <=> AMP [periplasm]
   Genes: ompC or ompF or ompN or phoE

39. GlcNAc-anhMurNAc transport via diffusion (extracellular to periplasm)
   N-Acetyl-D-glucosamine(anhydrous)N-Acetylmuramic acid [extracellular space] <=> N-Acetyl-D-glucosamine(anhydrous)N-Acetylmuramic acid [periplasm]
   Genes: phoE or ompF or ompN or ompC

40. Arbutin transport via diffusion (extracellular to periplasm)
   Arbutin [extracellular space] => Arbutin [periplasm]
   Genes: ompC or ompN or phoE or ompF

41. L-arabinose transport via diffusion (extracellular to periplasm)
   L-Arabinose [extracellular space] <=> L-Arabinose [periplasm]
   Genes: phoE or ompF or ompN or ompC

42. L-arginine transport via diffusion (extracellular to periplasm)
   L-Arginine [extracellular space] <=> L-Arginine [periplasm]
   Genes: phoE or ompF or ompN or ompC

43. L-ascorbate transport via diffusion (extracellular to periplasm)
   L-Ascorbate [extracellular space] <=> L-Ascorbate [periplasm]
   Genes: phoE or ompF or ompN or ompC

44. L-asparagine transport via diffusion (extracellular to periplasm)
   L-Asparagine [extracellular space] <=> L-Asparagine [periplasm]
   Genes: phoE or ompF or ompN or ompC

45. Arsenite transport via diffusion (extracellular to periplasm)
   Arsenite [extracellular space] <=> Arsenite [periplasm]
   Genes: phoE or ompF or ompN or ompC

46. L-aspartate transport via diffusion (extracellular to periplasm)
   L-Aspartate [extracellular space] <=> L-Aspartate [periplasm]
   Genes: phoE or ompF or ompN or ompC

47. Beta-alanine transport via diffusion (extracellular to periplasm)
   Beta-Alanine [extracellular space] <=> Beta-Alanine [periplasm]
   Genes: phoE or ompF or ompN or ompC

48. Biotin transport via diffusion (extracellular to periplasm)
   Biotin [extracellular space] <=> Biotin [periplasm]
   Genes: ompC or ompN or phoE or ompF

49. Butanesulfonate transport via diffusion (extracellular to periplasm)
   Butanesulfonate [extracellular space] <=> Butanesulfonate [periplasm]
   Genes: phoE or ompF or ompN or ompC

50. Butyrate transport via diffusion (extracellular to periplasm)
   Butyrate (n-C4:0) [extracellular space] <=> Butyrate (n-C4:0) [periplasm]
   Genes: phoE or ompF or ompN or ompC

51. Calcium (Ca+2) transport via diffusion (extracellular to periplasm), EC 3.6.3.8
   Calcium [extracellular space] <=> Calcium [periplasm]
   Genes: phoE or ompF or ompN or ompC

52. Cadmium (Cd+2) transport via diffusion (extracellular to periplasm)
   Cadmium [extracellular space] <=> Cadmium [periplasm]
   Genes: phoE or ompF or ompN or ompC

53. L-Cysteinylglycine transport via diffusion (extracellular to periplasm)
   Cys-Gly [extracellular space] <=> Cys-Gly [periplasm]
   Genes: phoE or ompF or ompN or ompC

54. Choline transport via diffusion (extracellular to periplasm)
   Choline [extracellular space] <=> Choline [periplasm]
   Genes: phoE or ompF or ompN or ompC

55. Chitobiose transport via diffusion (extracellular to periplasm)
   N,N'-diacetylchitobiose [extracellular space] <=> N,N'-diacetylchitobiose [periplasm]
   Genes: ompC or ompF or ompN or phoE

56. Citrate transport via diffusion (extracellular to periplasm)
   Citrate [extracellular space] <=> Citrate [periplasm]
   Genes: phoE or ompF or ompN or ompC

57. Chloride (Cl-1) transport via diffusion (extracellular to periplasm)
   Chloride [extracellular space] <=> Chloride [periplasm]
   Genes: phoE or ompF or ompN or ompC

58. CMP transport via diffusion (extracellular to periplasm)
   CMP [extracellular space] <=> CMP [periplasm]
   Genes: phoE or ompF or ompN or ompC

59. Chloramphenicol transport via diffusion (extracellular to periplasm)
   Chloramphenicol [extracellular space] <=> Chloramphenicol [periplasm]
   Genes: ompN or ompC or ompF or phoE

60. CO2 transport via diffusion (extracellular to periplasm)
   CO2 [extracellular space] <=> CO2 [periplasm]
   Genes: phoE or ompF or ompN or ompC

61. Cobalt (Co+2) transport via diffusion (extracellular to periplasm)
   Co2+ [extracellular space] <=> Co2+ [periplasm]
   Genes: phoE or ompF or ompN or ompC

62. D-carnitine transport via diffusion (extracellular to periplasm)
   D-Carnitine [extracellular space] <=> D-Carnitine [periplasm]
   Genes: ompN or ompC or ompF or phoE

63. L-carnitine transport via diffusion (extracellular to periplasm)
   L-Carnitine [extracellular space] <=> L-Carnitine [periplasm]
   Genes: phoE or ompF or ompN or ompC

64. Cytosine transport via diffusion (extracellular to periplasm)
   Cytosine [extracellular space] <=> Cytosine [periplasm]
   Genes: phoE or ompF or ompN or ompC

65. Copper (Cu+2) transport via diffusion (extracellular to periplasm)
   Cu2+ [extracellular space] <=> Cu2+ [periplasm]
   Genes: ompC or phoE or ompF or ompN

66. Copper (Cu+1) transport via diffusion (extracellular to periplasm)
   Cu+ [extracellular space] <=> Cu+ [periplasm]
   Genes: phoE or ompF or ompN or ompC

67. Cyanide transport via diffusion (extracellular to periplasm)
   Hydrogen cyanide [extracellular space] <=> Hydrogen cyanide [periplasm]
   Genes: phoE or ompF or ompN or ompC

68. Cyanate transport via diffusion (extracellular to periplasm)
   Cyanate [extracellular space] <=> Cyanate [periplasm]
   Genes: phoE or ompF or ompN or ompC

69. D-cysteine transport via diffusion (extracellular to periplasm)
   D-Cysteine [extracellular space] <=> D-Cysteine [periplasm]
   Genes: phoE or ompF or ompN or ompC

70. L-cysteine transport via diffusion (extracellular to periplasm)
   L-Cysteine [extracellular space] <=> L-Cysteine [periplasm]
   Genes: phoE or ompF or ompN or ompC

71. Cytidine transport via diffusion (extracellular to periplasm)
   Cytidine [extracellular space] <=> Cytidine [periplasm]
   Genes: phoE or ompF or ompN or ompC

72. D-lactate transport via diffusion (extracellular to periplasm)
   D-Lactate [extracellular space] <=> D-Lactate [periplasm]
   Genes: phoE or ompF or ompN or ompC

73. D-Alanine transport via diffusion (extracellular to periplasm)
   D-Alanine [extracellular space] <=> D-Alanine [periplasm]
   Genes: phoE or ompF or ompN or ompC

74. DAMP transport via diffusion (extracellular to periplasm)
   DAMP [extracellular space] <=> DAMP [periplasm]
   Genes: phoE or ompF or ompN or ompC

75. 1,5-Diaminopentane transport via diffusion (extracellular to periplasm)
   1,5-Diaminopentane [extracellular space] <=> 1,5-Diaminopentane [periplasm]
   Genes: phoE or ompF or ompN or ompC

76. Decanoate transport via diffusion (extracellular to periplasm)
   Decanoate (n-C10:0) [extracellular space] <=> Decanoate (n-C10:0) [periplasm]
   Genes: phoE or ompF or ompN or ompC

77. DCMP transport via diffusion (extracellular to periplasm)
   DCMP [extracellular space] <=> DCMP [periplasm]
   Genes: phoE or ompF or ompN or ompC

78. 2-dehydro-3-deoxy-D-gluconate transport via diffusion (extracellular to periplasm)
   2-Dehydro-3-deoxy-D-gluconate [extracellular space] <=> 2-Dehydro-3-deoxy-D-gluconate [periplasm]
   Genes: ompF or ompN or ompC or phoE

79. DGMP transport via diffusion (extracellular to periplasm)
   DGMP [extracellular space] <=> DGMP [periplasm]
   Genes: phoE or ompF or ompN or ompC

80. Deoxyguanosine transport via diffusion (extracellular to periplasm)
   Deoxyguanosine [extracellular space] <=> Deoxyguanosine [periplasm]
   Genes: phoE or ompF or ompN or ompC

81. Dihydroxyacetone transport via diffusion (extracellular to periplasm)
   Dihydroxyacetone [extracellular space] <=> Dihydroxyacetone [periplasm]
   Genes: phoE or ompF or ompN or ompC

82. DIMP transport via diffusion (extracellular to periplasm)
   DIMP [extracellular space] <=> DIMP [periplasm]
   Genes: phoE or ompF or ompN or ompC

83. Deoxyinosine transport via diffusion (extracellular to periplasm)
   Deoxyinosine [extracellular space] <=> Deoxyinosine [periplasm]
   Genes: phoE or ompF or ompN or ompC

84. Dimethyl sulfoxide transport via diffusion (extracellular to periplasm)
   Dimethyl sulfoxide [extracellular space] <=> Dimethyl sulfoxide [periplasm]
   Genes: phoE or ompF or ompN or ompC

85. Dimethyl sulfide transport via diffusion (extracellular to periplasm)
   Dimethyl sulfide [extracellular space] <=> Dimethyl sulfide [periplasm]
   Genes: phoE or ompF or ompN or ompC

86. Dopamine transport via diffusion (extracellular to periplasm)
   Dopamine [extracellular space] <=> Dopamine [periplasm]
   Genes: phoE or ompF or ompN or ompC

87. Doxorubicin transport via diffusion (extracellular to periplasm)
   Doxorubicin [extracellular space] <=> Doxorubicin [periplasm]
   Genes: ompN or ompC or ompF or phoE

88. D-serine transport via diffusion (extracellular to periplasm)
   D-Serine [extracellular space] <=> D-Serine [periplasm]
   Genes: phoE or ompF or ompN or ompC

89. DTMP transport via diffusion (extracellular to periplasm)
   DTMP [extracellular space] <=> DTMP [periplasm]
   Genes: phoE or ompF or ompN or ompC

90. DUMP transport via diffusion (extracellular to periplasm)
   DUMP [extracellular space] <=> DUMP [periplasm]
   Genes: phoE or ompF or ompN or ompC

91. Ethanolamine transport via diffusion (extracellular)
   Ethanolamine [extracellular space] <=> Ethanolamine [periplasm]
   Genes: phoE or ompF or ompN or ompC

92. Ethanesulfonate transport via diffusion (extracellular to periplasm)
   Ethanesulfonate [extracellular space] <=> Ethanesulfonate [periplasm]
   Genes: phoE or ompF or ompN or ompC

93. Ethanol transport via diffusion (extracellular to periplasm)
   Ethanol [extracellular space] <=> Ethanol [periplasm]
   Genes: phoE or ompF or ompN or ompC

94. Fructose 6-phosphate transport via diffusion (extracellular to periplasm)
   D-Fructose 6-phosphate [extracellular space] <=> D-Fructose 6-phosphate [periplasm]
   Genes: phoE or ompF or ompN or ompC

95. Formaldehyde transport via diffusion (extracellular to periplasm)
   Formaldehyde [extracellular space] <=> Formaldehyde [periplasm]
   Genes: phoE or ompF or ompN or ompC

96. Iron (II) transport via diffusion (extracellular to periplasm)
   Fe2+ [extracellular space] <=> Fe2+ [periplasm]
   Genes: phoE or ompF or ompN or ompC

97. Iron (III) transport via diffusion (extracellular to periplasm)
   Fe3+ [extracellular space] <=> Fe3+ [periplasm]
   Genes: phoE or ompF or ompN or ompC

98. Formate transport via diffusion (extracellular to periplasm)
   Formate [extracellular space] <=> Formate [periplasm]
   Genes: phoE or ompF or ompN or ompC

99. Fructoselysine transporter via diffusion (extracellular)
   Fructoselysine [extracellular space] <=> Fructoselysine [periplasm]
   Genes: phoE or ompF or ompN or ompC

100. D-fructuronate transport via diffusion (extracellular)
   D-Fructuronate [extracellular space] <=> D-Fructuronate [periplasm]
   Genes: phoE or ompF or ompN or ompC

101. D-fructose transport via diffusion (extracellular to periplasm)
   D-Fructose [extracellular space] <=> D-Fructose [periplasm]
   Genes: phoE or ompF or ompN or ompC

102. L-fucose transport via diffusion (extracellular to periplasm)
   L-Fucose [extracellular space] <=> L-Fucose [periplasm]
   Genes: phoE or ompF or ompN or ompC

103. Fumarate transport via diffusion (extracellular to periplasm)
   Fumarate [extracellular space] <=> Fumarate [periplasm]
   Genes: phoE or ompF or ompN or ompC

104. Fusidic acid transport via diffusion (extracellular to periplasm)
   Fusidic acid [extracellular space] <=> Fusidic acid [periplasm]
   Genes: ompN or ompC or ompF or phoE

105. D-glucose 1-phosphate transport via diffusion
   D-Glucose 1-phosphate [extracellular space] <=> D-Glucose 1-phosphate [periplasm]
   Genes: phoE or ompF or ompN or ompC

106. Glycero-3-phosphocholine transport via diffusion (extracellular to periplasm)
   Sn-Glycero-3-phosphocholine [extracellular space] <=> Sn-Glycero-3-phosphocholine [periplasm]
   Genes: phoE or ompF or ompN or ompC

107. Glycero-3-phosphoethanolamine transport via diffusion (extracellular to periplasm)
   Sn-Glycero-3-phosphoethanolamine [extracellular space] <=> Sn-Glycero-3-phosphoethanolamine [periplasm]
   Genes: ompF or ompN or ompC or phoE

108. Glycerophoglycerol transport via diffusion (extracellular to periplasm)
   Glycerophosphoglycerol [extracellular space] <=> Glycerophosphoglycerol [periplasm]
   Genes: phoE or ompF or ompN or ompC

109. Glycero-3-phospho-1-inositol transport via diffusion (extracellular to periplasm)
   Sn-Glycero-3-phospho-1-inositol [extracellular space] <=> Sn-Glycero-3-phospho-1-inositol [periplasm]
   Genes: phoE or ompF or ompN or ompC

110. Glycerophosphserine transport via diffusion (extracellular to periplasm)
   Glycerophosphoserine [extracellular space] <=> Glycerophosphoserine [periplasm]
   Genes: phoE or ompF or ompN or ompC

111. Glucose 6-phosphate transport via diffusion (extracellular to periplasm)
   D-Glucose 6-phosphate [extracellular space] <=> D-Glucose 6-phosphate [periplasm]
   Genes: phoE or ompF or ompN or ompC

112. D-galactose 1-phosphate transport via diffusion (extracellular to periplasm)
   Alpha-D-Galactose 1-phosphate [extracellular space] <=> Alpha-D-Galactose 1-phosphate [periplasm]
   Genes: phoE or ompF or ompN or ompC

113. Beta D-galactose transport via diffusion (extracellular to periplasm)
   Beta D-Galactose [extracellular space] <=> Beta D-Galactose [periplasm]
   Genes: phoE or ompF or ompN or ompC

114. L-galactonate transport via diffusion (extracellular to periplasm)
   L-Galactonate [extracellular space] <=> L-Galactonate [periplasm]
   Genes: ompC or ompN or ompF or phoE

115. D-galactonate transport via diffusion (extracellular to periplasm)
   D-Galactonate [extracellular space] <=> D-Galactonate [periplasm]
   Genes: phoE or ompF or ompN or ompC

116. D-galactarte transport via diffusion (extracellular to periplasm)
   D-Galactarate [extracellular space] <=> D-Galactarate [periplasm]
   Genes: phoE or ompF or ompN or ompC

117. Galactitol transport via diffusion (extracellular to periplasm)
   Galactitol [extracellular space] <=> Galactitol [periplasm]
   Genes: phoE or ompF or ompN or ompC

118. D-galacturonate transport via diffusion (extracellular to periplasm)
   D-Galacturonate [extracellular space] <=> D-Galacturonate [periplasm]
   Genes: phoE or ompF or ompN or ompC

119. D-galactose transport via diffusion (extracellular to periplasm)
   D-Galactose [extracellular space] <=> D-Galactose [periplasm]
   Genes: phoE or ompF or ompN or ompC

120. D-glucosamine 6-phosphate transport via diffusion (extracellular to periplasm)
   D-Glucosamine 6-phosphate [extracellular space] <=> D-Glucosamine 6-phosphate [periplasm]
   Genes: phoE or ompF or ompN or ompC

121. D-glucosamine transport via diffusion (extracellular to periplasm)
   D-Glucosamine [extracellular space] <=> D-Glucosamine [periplasm]
   Genes: phoE or ompF or ompN or ompC

122. Gamma-butyrobetaine transport via diffusion (extracellular to periplasm)
   Gamma-butyrobetaine [extracellular space] <=> Gamma-butyrobetaine [periplasm]
   Genes: phoE or ompF or ompN or ompC

123. GDP transport via diffusion (extracellular to periplasm)
   GDP [extracellular space] <=> GDP [periplasm]
   Genes: ompN or ompC or ompF or phoE

124. D-gluconate transport via diffusion (extracellular to periplasm)
   D-Gluconate [extracellular space] <=> D-Gluconate [periplasm]
   Genes: phoE or ompF or ompN or ompC

125. D-glucarate transport via diffusion (extracellular to periplasm)
   D-Glucarate [extracellular space] <=> D-Glucarate [periplasm]
   Genes: phoE or ompF or ompN or ompC

126. D-glucuronate 1-phosphate transport via diffusion (extracellular to periplasm)
   D-Glucuronate 1-phosphate [extracellular space] <=> D-Glucuronate 1-phosphate [periplasm]
   Genes: phoE or ompF or ompN or ompC

127. D-glucuronat transport via diffusion (extracellular to periplasm)
   D-Glucuronate [extracellular space] <=> D-Glucuronate [periplasm]
   Genes: phoE or ompF or ompN or ompC

128. Glucose transport via diffusion (extracellular to periplasm)
   D-Glucose [extracellular space] <=> D-Glucose [periplasm]
   Genes: phoE or ompF or ompN or ompC

129. L-glutamine transport via diffusion (extracellular to periplasm)
   L-Glutamine [extracellular space] <=> L-Glutamine [periplasm]
   Genes: phoE or ompF or ompN or ompC

130. L-glutamate transport via diffusion (extracellular to periplasm)
   L-Glutamate [extracellular space] <=> L-Glutamate [periplasm]
   Genes: phoE or ompF or ompN or ompC

131. Glyceraldehyde transport via diffusion (extracellular to periplasm)
   D-Glyceraldehyde [extracellular space] <=> D-Glyceraldehyde [periplasm]
   Genes: phoE or ompF or ompN or ompC

132. Glycine betaine transport via diffusion (extracellular to periplasm)
   Glycine betaine [extracellular space] <=> Glycine betaine [periplasm]
   Genes: phoE or ompF or ompN or ompC

133. Glycerol-2-phosphate transport via diffusion (extracellular to periplasm)
   Glycerol 2-phosphate [extracellular space] <=> Glycerol 2-phosphate [periplasm]
   Genes: ompC or phoE or ompF or ompN

Subsystem: Transport, Outer Membrane Porin